GCA_013304445.1 (dienerlab/2026_strain_course): L-cysteine biosynthesis I
Organism: an organism or community that the file does not name
6 reactions and 4 genes.

1. acetyl-CoA:L-serine O-acetyltransferase (rxn00423_c0), EC 2.3.1.30
   Acetyl-CoA + L-Serine => CoA + O-Acetyl-L-serine  (cytosol)
   Genes: JAAITA010000001_1_209

2. O3-acetyl-L-serine:hydrogen-sulfide 2-amino-2-carboxyethyltransferase (rxn00649_c0), EC 2.5.1.47
   O-Acetyl-L-serine + H2S => Acetate + L-Cysteine  (cytosol)
   Genes: JAAITA010000010_1_82

3. O3-Acetyl-L-serine acetate-lyase (adding hydrogen sulfide) (rxn02246_c0), EC 2.5.1.47
   O-Acetyl-L-serine + H2S2O3 <=> H+ + Acetate + S-sulfocysteine  (cytosol)
   Genes: JAAITA010000010_1_82

4. cysteine synthase (Selenide) (rxn09886_c0), EC 2.5.1.47
   O-Acetyl-L-serine + Selenide <=> H+ + Acetate + L-Selenocysteine  (cytosol)
   Genes: JAAITA010000010_1_82

5. O3-Acetyl-L-serine acetate-lyase (adding hydrogen sulfide) (rxn02571_c0), EC 2.5.1.47
   O-Acetyl-L-serine + Selenide => H+ + Acetate + Selenocysteine  (cytosol)
   Genes: JAAITA010000010_1_82

6. O3-acetyl-L-serine:thiosulfate 2-amino-2-carboxyethyltransferase (reducing, L-cysteine-forming) (rxn05733_c0), EC 2.5.1.49
   O-Acetyl-L-serine + H2S2O3 + trdrd => H+ + Acetate + L-Cysteine + Sulfite + trdox  (cytosol)
   Genes: JAAITA010000007_1_32 or JAAITA010000009_1_6 or JAAITA010000010_1_82

Genes: JAAITA010000001_1_209, JAAITA010000010_1_82, JAAITA010000007_1_32, JAAITA010000009_1_6